One subsystem of Hyphomicrobium-nitrativorans (paromita98/RECONSTRUCTION-OF-GENOME-SCALE-METABOLIC-MODEL), a genome-scale metabolic model of Hyphomicrobium nitrativorans: 7 reactions and 5 genes.

- L-Citramalyl-CoA <=> Pyruvate + H+ + Acetyl-CoA in the cytosol. (3S)-citramalyl-CoA pyruvate-lyase (acetyl-CoA-forming) (EC 4.1.3.25), encoded by NC_022997_1_3287331_3288227.
- CoA + GTP + Succinate => Phosphate + GDP + Succinyl-CoA in the cytosol. Succinate:CoA ligase (GDP-forming) (EC 6.2.1.4), encoded by (NC_022997_1_3288383_3289540 or NC_022997_1_501510_502697) and (NC_022997_1_3289574_3290452 or NC_022997_1_502752_503645).
- CoA + Succinate + ITP => Phosphate + Succinyl-CoA + IDP in the cytosol. Succinate:CoA ligase (IDP-forming) (EC 6.2.1.4), encoded by (NC_022997_1_3288383_3289540 or NC_022997_1_501510_502697) and (NC_022997_1_3289574_3290452 or NC_022997_1_502752_503645).
- H+ + CoA + ITP + Itaconate <=> Phosphate + IDP + Itaconyl-CoA in the cytosol. Itaconate:CoA ligase (IDP-forming) (EC 6.2.1.4), encoded by (NC_022997_1_3288383_3289540 or NC_022997_1_501510_502697) and (NC_022997_1_3289574_3290452 or NC_022997_1_502752_503645).
- H+ + CoA + GTP + Itaconate <=> Phosphate + GDP + Itaconyl-CoA in the cytosol. Itaconate:CoA ligase (GDP-forming) (EC 6.2.1.4), encoded by (NC_022997_1_3288383_3289540 or NC_022997_1_501510_502697) and (NC_022997_1_3289574_3290452 or NC_022997_1_502752_503645).
- Citramalyl-CoA <=> H2O + Itaconyl-CoA in the cytosol. Citramalyl-CoA hydro-lyase (EC 4.2.1.56), no gene assigned.
- L-Citramalyl-CoA <=> H2O + Itaconyl-CoA in the cytosol. (3S)-citramalyl-CoA hydro-lyase (itaconyl-CoA-forming) (EC 4.2.1.56), no gene assigned.

Genes: NC_022997_1_3287331_3288227, NC_022997_1_3288383_3289540, NC_022997_1_501510_502697, NC_022997_1_3289574_3290452, NC_022997_1_502752_503645

Subsystem: itaconate degradation